SRR9206179.asm1 (Gibbons-Lab/2021_microbiome_course_data): Transport, ABC system
Organism: an organism or community that the file does not name
7 reactions and 6 genes.
The model file names no subsystems; reactions are grouped by the subsystem or pathway that their identifiers have in BiGG, VMH, KEGG or MetaCyc, so a group may be only a fragment of its pathway.

1. GABA transport via ABC system  periplasm (4ABUTabcpp)
   4-Aminobutanoate [periplasm] + ATP [cytosol] + H2O [cytosol] => 4-Aminobutanoate [cytosol] + ADP [cytosol] + H+ [cytosol] + Phosphate [cytosol]
   Genes: k141_12_6

2. L Alaninylglutamate  LalaLglu  transport via ABC system  periplasm (ALAGLUabcpp)
   L-alanine-L-glutamate [periplasm] + ATP [cytosol] + H2O [cytosol] => L-alanine-L-glutamate [cytosol] + ADP [cytosol] + H+ [cytosol] + Phosphate [cytosol]
   Genes: k141_20_139

3. Carnosine transport via ABC system  periplasm (CARNabcpp)
   ATP [cytosol] + L-Carnosine [periplasm] + H2O [cytosol] => ADP [cytosol] + L-Carnosine [cytosol] + H+ [cytosol] + Phosphate [cytosol]
   Genes: k141_20_139

4. Phenylacetaldehyde transport via ABC system  periplasm (PACALtabcpp)
   ATP [cytosol] + H2O [cytosol] + Phenylacetaldehyde [periplasm] => ADP [cytosol] + H+ [cytosol] + Phenylacetaldehyde [cytosol] + Phosphate [cytosol]
   Genes: k141_103_28

5. Phenyl ethylamine transport via ABC system  periplasm (PEAtabcpp)
   ATP [cytosol] + H2O [cytosol] + Phenethylamine [periplasm] => ADP [cytosol] + H+ [cytosol] + Phenethylamine [cytosol] + Phosphate [cytosol]
   Genes: k141_103_28

6. Siroheme transport via ABC system  periplasm to cytosol (SHEME2abcpp)
   ATP [cytosol] + H2O [cytosol] + Siroheme [periplasm] => ADP [cytosol] + H+ [cytosol] + Phosphate [cytosol] + Siroheme [cytosol]
   Genes: k141_39_93 and k141_75_223

7. Urea transport via ABC system (periplasm) (UREAabcpp)
   ATP [cytosol] + H2O [cytosol] + Urea [periplasm] => ADP [cytosol] + H+ [cytosol] + Phosphate [cytosol] + Urea [cytosol]
   Genes: k141_39_146

Genes: k141_12_6, k141_20_139, k141_103_28, k141_39_93, k141_75_223, k141_39_146